OcolligataOC4 (maureencarey/paradigm): Transport, Inner Membrane
Organism: an organism or community that the file does not name
7 reactions and 1 gene.
The model file names no subsystems; reactions are grouped by the subsystem or pathway that their identifiers have in BiGG, VMH, KEGG or MetaCyc, so a group may be only a fragment of its pathway.

reaction | equation | compartment | EC | gene rule | PMID
Phosphatidylserine transport via ABC system (n-C14:0, periplasm) | ATP [cytosol] + H2O [cytosol] + Phosphatidylserine (ditetradecanoyl, n-C14:0) [cytosol] -> ADP [cytosol] + H+ [cytosol] + Phosphate [cytosol] + Phosphatidylserine (ditetradecanoyl, n-C14:0) [periplasm] | several | - | M896_121070-t26_1-p1 | -
Phosphatidylserine transport via ABC system (n-C18:0, periplasm) | ATP [cytosol] + H2O [cytosol] + Phosphatidylserine (dioctadecanoyl, n-C18:0) [cytosol] -> ADP [cytosol] + H+ [cytosol] + Phosphate [cytosol] + Phosphatidylserine (dioctadecanoyl, n-C18:0) [periplasm] | several | - | M896_121070-t26_1-p1 | -
Phosphatidylserine transport via ABC system (n-C14:1, periplasm) | ATP [cytosol] + H2O [cytosol] + Phosphatidylserine (ditetradec-7-enoyl, n-C14:1) [cytosol] -> ADP [cytosol] + H+ [cytosol] + Phosphate [cytosol] + Phosphatidylserine (ditetradec-7-enoyl, n-C14:1) [periplasm] | several | - | M896_121070-t26_1-p1 | -
Phosphatidylserine transport via ABC system (n-C16:1, periplasm) | ATP [cytosol] + H2O [cytosol] + Phosphatidylserine (dihexadec-9-enoyl, n-C16:1) [cytosol] -> ADP [cytosol] + H+ [cytosol] + Phosphate [cytosol] + Phosphatidylserine (dihexadec-9-enoyl, n-C16:1) [periplasm] | several | - | M896_121070-t26_1-p1 | -
Phosphatidylserine transport via ABC system (n-C12:0, periplasm) | ATP [cytosol] + H2O [cytosol] + Phosphatidylserine (didodecanoyl, n-C12:0) [cytosol] -> ADP [cytosol] + H+ [cytosol] + Phosphate [cytosol] + Phosphatidylserine (didodecanoyl, n-C12:0) [periplasm] | several | - | M896_121070-t26_1-p1 | -
Phosphatidylserine transport via ABC system (n-C16:0, periplasm) | ATP [cytosol] + H2O [cytosol] + Phosphatidylserine (dihexadecanoyl, n-C16:0) [cytosol] -> ADP [cytosol] + H+ [cytosol] + Phosphate [cytosol] + Phosphatidylserine (dihexadecanoyl, n-C16:0) [periplasm] | several | - | M896_121070-t26_1-p1 | -
Phosphatidylserine transport via ABC system (n-C18:1, periplasm) | ATP [cytosol] + H2O [cytosol] + Phosphatidylserine (dioctadec-11-enoyl, n-C18:1) [cytosol] -> ADP [cytosol] + H+ [cytosol] + Phosphate [cytosol] + Phosphatidylserine (dioctadec-11-enoyl, n-C18:1) [periplasm] | several | - | M896_121070-t26_1-p1 | -